Histidine metabolism in Bacteroides caccae ATCC 43185
Subsystem of . (ModelSEED/MicrobiomeNotebooks), a genome-scale metabolic model of Bacteroides caccae ATCC 43185. It holds 11 reactions and 12 genes.
The model file names no subsystems; reactions are grouped by the subsystem or pathway that their identifiers have in BiGG, VMH, KEGG or MetaCyc, so a group may be only a fragment of its pathway.

1. 5-Amino-2-oxopentanoate:2-oxoglutarate aminotransferase (rxn02320_c0), EC 2.6.1.9
   2-Oxoglutarate + L-histidinol-phosphate <=> L-Glutamate + imidazole acetol-phosphate  (cytosol)
   Genes: BGJBIG_09975 and BGJBIG_04445

2. 1-(5-phospho-D-ribosyl)-ATP:diphosphate phospho-alpha-D-ribosyl-transferase (rxn00789_c0), EC 2.4.2.17
   ATP + PRPP => PPi + H+ + Phosphoribosyl-ATP  (cytosol)
   Genes: BGJBIG_09965 or BGJBIG_09965

3. Phosphoribosyl-ATP pyrophosphohydrolase (rxn02834_c0), EC 3.6.1.31
   H2O + Phosphoribosyl-ATP => PPi + 2 H+ + Phosphoribosyl-AMP  (cytosol)
   Genes: BGJBIG_15280

4. 1-(5-phospho-D-ribosyl)-AMP 1,6-hydrolase (rxn02835_c0), EC 3.5.4.19
   H2O + Phosphoribosyl-AMP <=> phosphoribosylformiminoaicar-phosphate  (cytosol)
   Genes: BGJBIG_15280

5. N-(5'-Phospho-D-ribosylformimino)-5-amino-1- (5''-phospho-D-ribosyl)-4-imidazolecarboxamide ketol-isomerase (rxn03175_c0), EC 5.3.1.16
   H+ + phosphoribosylformiminoaicar-phosphate <=> phosphoribulosylformimino-AICAR-phosphate  (cytosol)
   Genes: BGJBIG_15290

6. Imidazole-glycerol-3-phosphate synthase (rxn03135_c0), EC 2.4.2.-, 4.1.3.-, 4.3.2.10
   L-Glutamine + phosphoribulosylformimino-AICAR-phosphate => L-Glutamate + 2 H+ + D-erythro-imidazol-glycerol-phosphate + AICAR  (cytosol)
   Genes: BGJBIG_15285 and BGJBIG_15285 and BGJBIG_15295

7. D-erythro-1-(Imidazol-4-yl)glycerol 3-phosphate hydro-lyase (rxn02473_c0), EC 4.2.1.19
   D-erythro-imidazol-glycerol-phosphate => H2O + imidazole acetol-phosphate  (cytosol)
   Genes: BGJBIG_09980

8. L-Histidinol-phosphate phosphohydrolase (rxn02160_c0), EC 3.1.3.15
   H2O + L-histidinol-phosphate => Phosphate + L-Histidinol  (cytosol)
   Genes: BGJBIG_07685 or BGJBIG_09980 or BGJBIG_15880

9. L-Histidinol:NAD+ oxidoreductase (rxn02159_c0), EC 1.1.1.23
   NAD + L-Histidinol <=> NADH + H+ + L-Histidinal  (cytosol)
   Genes: BGJBIG_09970

10. L-Histidinal:NAD+ oxidoreductase (rxn00863_c0), EC 1.1.1.23
   H2O + NAD + L-Histidinal => NADH + 2 H+ + L-Histidine  (cytosol)
   Genes: BGJBIG_09970

11. L-histidine ammonia-lyase (urocanate-forming) (rxn00867_c0), EC 4.3.1.3
   L-Histidine => NH3 + Urocanate  (cytosol)
   Genes: BGJBIG_01645

Genes: BGJBIG_09975, BGJBIG_04445, BGJBIG_01645, BGJBIG_09965, BGJBIG_07685, BGJBIG_09980, BGJBIG_15880, BGJBIG_09970, BGJBIG_15280, BGJBIG_15290, BGJBIG_15285, BGJBIG_15295